Roseibacterium-elongatum (paromita98/RECONSTRUCTION-OF-GENOME-SCALE-METABOLIC-MODEL): PWY-8148
Organism: Roseicyclus elongatus
6 reactions and 1 gene.

reaction | equation | compartment | EC | gene rule | PMID
rxn00077_c0: ATP:NAD+ 2'-phosphotransferase | ATP + NAD => H+ + ADP + NADP | cytosol | 2.7.1.23 | NZ_CP004372_1_3521436_3520855 | -
rxn10056_c0: NAD kinase (GTP) | NAD + GTP => H+ + NADP + GDP | cytosol | 2.7.1.23 | NZ_CP004372_1_3521436_3520855 | -
rxn10057_c0: NAD kinase (dATP) | NAD + dATP => H+ + NADP + dADP | cytosol | 2.7.1.23 | NZ_CP004372_1_3521436_3520855 | -
rxn10058_c0: NAD kinase (dGTP) | NAD + dGTP => H+ + NADP + dGDP | cytosol | 2.7.1.23 | NZ_CP004372_1_3521436_3520855 | -
rxn10059_c0: NAD kinase (dCTP) | NAD + dCTP => H+ + NADP + dCDP | cytosol | 2.7.1.23 | NZ_CP004372_1_3521436_3520855 | -
rxn10060_c0: NAD kinase (dTTP) | NAD + TTP => H+ + NADP + dTDP | cytosol | 2.7.1.23 | NZ_CP004372_1_3521436_3520855 | -